1217716.3 (emmamglass/ProbioticsAndWomensHealth): Terpenoid backbone biosynthesis
Organism: Acinetobacter ursingii NIPH 706
10 reactions and 9 genes.
The model file names no subsystems; reactions are grouped by the subsystem or pathway that their identifiers have in BiGG, VMH, KEGG or MetaCyc, so a group may be only a fragment of its pathway.
Identifiers like aug:URS_2893 are KEGG genes, often of other species, which seem to stand in for this genome's matching genes.

- 2-C-methyl-D-erythritol4-phosphate + NADP <-> 1-deoxy-D-xylulose5-phosphate + NADPH + H+ in the cytosol. 1-Deoxy-D-xylulose-5-phosphate isomeroreductase (EC 1.1.1.267), encoded by aug:URS_2893.
- 4--cytidine5-diphospho-2-C-methyl-D-erythritol + ATP <-> 2-phospho-4--cytidine5-diphospho-2-C-methyl-D-erythritol + ADP + H+ in the cytosol. Cdp-Me Kinase (EC 2.7.1.148), encoded by aug:URS_1928.
- 2-C-methyl-D-erythritol2-4-cyclodiphosphate + 2 H+ + 2 Reducedferredoxin <-> H2O + 1-Hydroxy-2-methyl-2-butenyl 4-diphosphate + 2 Oxidizedferredoxin in the cytosol. (E)-4-hydroxy-3-methylbut-2-en-1-yl-diphosphate:oxidized ferredoxin (EC 1.17.7.1), encoded by aug:URS_0391.
- 1-Hydroxy-2-methyl-2-butenyl 4-diphosphate + NADH + H+ -> DMAPP + H2O + NAD in the cytosol. (E)-4-hydroxy-3-methylbut-2-en-1-yl diphosphate reductase (EC 1.17.1.2), encoded by acal:BUM88_17860 or sth:STH1670.
- Isopentenyldiphosphate + DMAPP -> PPi + H+ + Geranyldiphosphate in the cytosol. (2E,6E)-farnesyl diphosphate synthetase (EC 2.5.1.1), encoded by aug:URS_2015.
- Geranyldiphosphate + Isopentenyldiphosphate -> PPi + H+ + Farnesyldiphosphate in the cytosol. (2E,6E)-farnesyl diphosphate synthase (EC 2.5.1.10), encoded by aug:URS_2015.
- Farnesyldiphosphate + 5 Isopentenyldiphosphate -> 5 PPi + 5 H+ + Farnesylfarnesylgeraniol in the cytosol. (2E,6E)-Farnesyl-Diphosphate:Isopentenyl-Diphosphate Farnesyltranstransferase (Adding 5 Isopentenyl Units) (EC 2.5.1.90), encoded by aug:URS_2039.
- NADPH + H+ + 1-Hydroxy-2-methyl-2-butenyl 4-diphosphate -> H2O + NADP + Isopentenyldiphosphate in the cytosol. (E)-4-hydroxy-3-methylbut-2-en-1-yl diphosphate reductase (EC 1.17.1.2), encoded by acal:BUM88_17860 or sth:STH1670.
- 7 Isopentenyldiphosphate + trans,trans,cis-Geranylgeranyl diphosphate -> Bactoprenyl diphosphate + 7 PPi + 7 H+ in the cytosol. Di-Trans,Poly-Cis-Decaprenyl-Diphosphate:Isopentenyl-Diphosphate (EC 2.5.1.31), encoded by aug:URS_2895.
- CMP + 2-C-methyl-D-erythritol2-4-cyclodiphosphate -> 2-phospho-4--cytidine5-diphospho-2-C-methyl-D-erythritol in the cytosol. 2-C-methyl-D-erythritol 2,4-cyclodiphosphate synthase (EC 4.6.1.12), encoded by aug:URS_2494.